Fatty acid biosynthesis, Prodigiosin biosynthesis in an organism or community that the file does not name
Subsystem of Automatically generated from KEGG database (eljungqvist/eciGEL), a genome-scale metabolic model of an organism or community that the file does not name. It holds 3 reactions and 3 genes.

- H2O + Dodecanoyl-[acyl-carrier protein] + 0.0849497 prot_AKU25275.1 -> Acyl-carrier protein + ddca in the cytosol. Dodecanoyl-[acyl-carrier-protein] hydrolase, encoded by IB49_00680.
- H2O + Dodecanoyl-[acyl-carrier protein] + 0.0558586 prot_AKU25364.1 -> Acyl-carrier protein + ddca in the cytosol. Dodecanoyl-[acyl-carrier-protein] hydrolase, encoded by IB49_01350.
- H2O + Dodecanoyl-[acyl-carrier protein] + 0.222433 prot_AKU27963.1 -> Acyl-carrier protein + ddca in the cytosol. Dodecanoyl-[acyl-carrier-protein] hydrolase, encoded by IB49_18150.

Genes: IB49_00680, IB49_01350, IB49_18150